One subsystem of Lactobacillus rhamnosus strain WQ2 (Tjmoutinho/Lactobacillus), a genome-scale metabolic model of Lacticaseibacillus rhamnosus: 7 reactions and 3 genes.
The model file names no subsystems; reactions are grouped by the subsystem or pathway that their identifiers have in BiGG, VMH, KEGG or MetaCyc, so a group may be only a fragment of its pathway.

reaction | equation | compartment | EC | gene rule | PMID
rxn04723 | H2O + NAD + 3-Methylsalicylaldehyde <-> NADH + 2 H+ + 3-Methylsalicylate | cytosol | 1.2.1.- | 47715_._249_._peg_._2719 | -
(2-naphthyl)methanol:NAD+ oxidoreductase | NAD + (2-Naphthyl)methanol <-> NADH + H+ + 2-Naphthaldehyde | cytosol | 1.1.1.1 | 47715_._249_._peg_._2321 or 47715_._249_._peg_._310 | -
rxn04737 | H2O + NAD + 2-Naphthaldehyde <-> NADH + 2 H+ + 2-Naphthoic acid | cytosol | 1.2.1.- | 47715_._249_._peg_._2719 | -
salicylaldehyde:NAD+ oxidoreductase | H2O + NAD + Salicylaldehyde <-> NADH + 2 H+ + SALC | cytosol | 1.2.1.-, 1.2.1.65 | 47715_._249_._peg_._2719 | -
1-hydroxymethylnaphthalene:NAD+ oxidoreductase | NAD + 1-Naphthalenemethanol <-> NADH + H+ + 1-Naphthaldehyde | cytosol | 1.1.1.1 | 47715_._249_._peg_._2321 or 47715_._249_._peg_._310 | -
rxn04727 | H2O + NAD + 1-Naphthaldehyde <-> NADH + 2 H+ + 1-Naphthoic acid | cytosol | 1.2.1.- | 47715_._249_._peg_._2719 | -
rxn04744 | H2O + NAD + 4-Hydroxymethylsalicylaldehyde <-> NADH + 2 H+ + 4-Hydroxymethylsalicylate | cytosol | 1.2.1.- | 47715_._249_._peg_._2719 | -

Subsystem: Naphthalene degradation